Cardiolipin Biosynthesis CL(12:0/13:0/13:0/i-17:0) (SMP0189477)

Organism: Homo sapiens
Category: Metabolite Pathway / Metabolic

Summary:
Cardiolipin (CL) is an important component of the inner mitochondrial membrane where it constitutes about 20% of the total lipid composition. It is essential for the optimal function of numerous enzymes that are involved in mitochondrial energy metabolism (Wikipedia). Cardiolipin biosynthesis occurs mainly in the mitochondria, but there also exists an alternative synthesis route for CDP-diacylglycerol that takes place in the endoplasmic reticulum. This second route may supplement this pathway. All membrane-localized enzymes are coloured dark green in the image. First, dihydroxyacetone phosphate (or glycerone phosphate) from glycolysis is used by the cytosolic enzyme glycerol-3-phosphate dehydrogenase [NAD(+)] to synthesize sn-glycerol 3-phosphate. Second, the mitochondrial outer membrane enzyme glycerol-3-phosphate acyltransferase esterifies an acyl-group to the sn-1 position of sn-glycerol 3-phosphate to form 1-acyl-sn-glycerol 3-phosphate (lysophosphatidic acid or LPA). Third, the enzyme 1-acyl-sn-glycerol-3-phosphate acyltransferase converts LPA into phosphatidic acid (PA or 1,2-diacyl-sn-glycerol 3-phosphate) by esterifying an acyl-group to the sn-2 position of the glycerol backbone. PA is then transferred to the inner mitochondrial membrane to continue cardiolipin synthesis. Fourth, magnesium-dependent phosphatidate cytidylyltransferase catalyzes the conversion of PA into CDP-diacylglycerol. Fifth, CDP-diacylglycerol--glycerol-3-phosphate 3-phosphatidyltransferase synthesizes phosphatidylglycerophosphate (PGP). Sixth, phosphatidylglycerophosphatase and protein-tyrosine phosphatase dephosphorylates PGP to form phosphatidylglycerol (PG). Last, cardiolipin synthase catalyzes the synthesis of cardiolipin by transferring a phosphatidyl group from a second CDP-diacylglycerol to PG. It requires a divalent metal cation cofactor.

Reactions among these elements:
1. Dihydroxyacetone phosphate + NADH => Glycerol 3-phosphate + NAD; catalysed by Glycerol-3-phosphate dehydrogenase [NAD(+)], cytoplasmic (GPD1)
2. Lauroyl-CoA + Glycerol 3-phosphate => Coenzyme A + LysoPA(12:0/0:0); catalysed by Glycerol-3-phosphate acyltransferase (GPAM), glycerol-3-phosphate acyltransferase

Proteins:
Glycerol-3-phosphate dehydrogenase [NAD(+)], cytoplasmic (GPD1, P21695); 1-Acyl-sn-glycerol-3-phosphate acyltransferase epsilon (AGPAT5, Q9NUQ2); Phosphatidate cytidylyltransferase 2 (CDS2, O95674); CDP-diacylglycerol--glycerol-3-phosphate 3-phosphatidyltransferase, mitochondrial (PGS1, Q32NB8); Phosphatidylglycerophosphatase and protein-tyrosine phosphatase 1 (PTPMT1, Q8WUK0); Cardiolipin synthase (CRLS1, Q9UJA2); Glycerol-3-phosphate acyltransferase

Genes in the diagram:
GPAM

Metabolites:
Coenzyme A; Cytidine monophosphate; Cytidine triphosphate; Dihydroxyacetone phosphate; Glycerol 3-phosphate; Hydrogen Ion; Lauroyl-CoA; LysoPA(12:0/0:0); NAD; NADH; PG(16:0/16:0); Phosphate; Pyrophosphate; Tridecanoyl-CoA; Water

References:
PMID 16678169, PMID 21173190, PMID 22409430, PMID 18238778, PMID 16460752, PMID 24549054, PMID 7772607, PMID 14702039, PMID 17974005